One subsystem of AGORA2 Escherichia coli P0304816 1, a genome-scale metabolic model of Escherichia coli P0304816 1, version 2.01: 12 reactions and 7 genes.

1. Cytosine Deaminase, EC 3.5.4.1
   cytosine + H2O + H+ -> Ammonium + uracil  (cytosol)
   Genes: ECP03048161_RS22375

2. Pyrimidine-Nucleoside Phosphorylase (Uracil), EC 2.4.2.2, 2.4.2.3
   phosphate + Uridine <-> alpha-D-Ribose 1-phosphate + uracil  (cytosol)
   Genes: ECP03048161_RS02630

3. DUTP Diphosphatase, EC 3.6.1.-, 3.6.1.23, 3.6.1.9
   dUTP + H2O -> dUMP + H+ + Diphosphate  (cytosol)
   Genes: ECP03048161_RS03620

4. 5-Nucleotidase (dUMP), EC 3.1.3.5, 3.1.3.89
   dUMP + H2O -> Deoxyuridine + phosphate  (cytosol)
   Genes: ECP03048161_RS21695 or ECP03048161_RS08095

5. 5-Methylcytosine aminohydrolase, EC 3.5.4.1
   5-Methylcytosine + H2O + H+ -> Ammonium + Thymine  (cytosol)
   Genes: ECP03048161_RS22375

6. Thymidine Phosphorylase, EC 2.4.2.2, 2.4.2.4
   phosphate + Thymidine <-> 2-Deoxy-D-ribose 1-phosphate + Thymine  (cytosol)
   Genes: ECP03048161_RS13085

7. 5-Nucleotidase (UMP), EC 3.1.3.5
   H2O + UMP -> phosphate + Uridine  (cytosol)
   Genes: ECP03048161_RS21695

8. 5-Nucleotidase (dCMP), EC 3.1.3.5, 3.1.3.89
   dCMP + H2O -> Deoxycytidine + phosphate  (cytosol)
   Genes: ECP03048161_RS21695

9. Deoxycytidine Deaminase, EC 3.5.4.5
   Deoxycytidine + H2O + H+ -> Deoxyuridine + Ammonium  (cytosol)
   Genes: ECP03048161_RS11405

10. 5-Nucleotidase (CMP), EC 3.1.3.5, 3.1.3.91
   CMP + H2O -> Cytidine + phosphate  (cytosol)
   Genes: ECP03048161_RS21695

11. Cytidine Deaminase, EC 3.5.4.5
   Cytidine + H2O + H+ -> Ammonium + Uridine  (cytosol)
   Genes: ECP03048161_RS11405

12. 5-Nucleotidase (dTMP), EC 3.1.3.35, 3.1.3.5, 3.1.3.89
   dTMP + H2O -> phosphate + Thymidine  (cytosol)
   Genes: ECP03048161_RS21695

Subsystem: Pyrimidine catabolism